iML1515_TGECKO (SchubertP/DeleteriousGenes): Membrane Lipid Metabolism (part 2 of 2)
Organism: Escherichia coli str. K-12 substr. MG1655
131 reactions and 16 genes.

67. Acetyl-CoA C-acyltransferase (octanoyl-CoA) (r) (iso2) (ACACT4r_iso2), EC 2.3.1.16, 2.3.1.9
   Acetyl-CoA + Octanoyl-CoA (n-C8:0CoA) + 5.07802 3-ketoacyl-CoA thiolase FadA => 3-Oxodecanoyl-CoA + CoA + flux forward coupling for R_ACACT4r  (cytosol)
   Genes: fadA

68. Acetyl-CoA C-acyltransferase (octanoyl-CoA) (r) (rev) (iso2) (ACACT4r_iso2_REV), EC 2.3.1.16, 2.3.1.9
   3-Oxodecanoyl-CoA + CoA + 5.07802 3-ketoacyl-CoA thiolase FadA => Acetyl-CoA + Octanoyl-CoA (n-C8:0CoA) + flux reverse coupling for R_ACACT4r  (cytosol)
   Genes: fadA

69. Acetyl-CoA C-acyltransferase (decanoyl-CoA) (r) (iso1) (ACACT5r_iso1), EC 2.3.1.9
   Acetyl-CoA + Decanoyl-CoA (n-C10:0CoA) + 8.28543 3-ketoacyl-CoA thiolase FadI => 3-Oxododecanoyl-CoA + CoA + flux forward coupling for R_ACACT5r  (cytosol)
   Genes: fadI

70. 3-hydroxyacyl-CoA dehydrogenase (3-oxododecanoyl-CoA) (iso1) (HACD5_iso1), EC 1.1.1.211, 1.1.1.35
   3-Oxododecanoyl-CoA + H+ + NADH + 15.6842 Fatty acid oxidation complex subunit alpha [Includes: Enoyl-CoA hydratase/3-hydroxybutyryl-CoA epimerase => (S)-3-Hydroxydodecanoyl-CoA + NAD+ + flux forward coupling for R_HACD5  (cytosol)
   Genes: fadJ

71. 3-hydroxyacyl-CoA dehydratase (3-hydroxydodecanoyl-CoA) (iso1) (ECOAH5_iso1), EC 4.2.1.17, 4.2.1.74
   (S)-3-Hydroxydodecanoyl-CoA + 3.35747 Fatty acid oxidation complex subunit alpha [Includes: Enoyl-CoA hydratase/3-hydroxybutyryl-CoA epimerase => Trans-Dodec-2-enoyl-CoA + H2O + flux forward coupling for R_ECOAH5  (cytosol)
   Genes: fadJ

72. Acyl-CoA dehydrogenase (dodecanoyl-CoA) (rev) (ACOAD5f_REV), EC 1.3.3.6, 1.3.8.7, 1.3.8.8, 1.3.99.-, 1.3.99.3
   Trans-Dodec-2-enoyl-CoA + FADH2 + 7.91077 Acyl-coenzyme A dehydrogenase => Dodecanoyl-CoA (n-C12:0CoA) + FAD + flux reverse coupling for R_ACOAD5f  (cytosol)
   Genes: fadE Closed in the default model.

73. Acyl-CoA dehydrogenase (dodecanoyl-CoA) (ACOAD5f), EC 1.3.3.6, 1.3.8.7, 1.3.8.8, 1.3.99.-, 1.3.99.3
   Dodecanoyl-CoA (n-C12:0CoA) + FAD + 7.91077 Acyl-coenzyme A dehydrogenase => Trans-Dodec-2-enoyl-CoA + FADH2 + flux forward coupling for R_ACOAD5f  (cytosol)
   Genes: fadE

74. 3-hydroxyacyl-CoA dehydratase (3-hydroxydodecanoyl-CoA) (rev) (iso1) (ECOAH5_iso1_REV), EC 4.2.1.17, 4.2.1.74
   Trans-Dodec-2-enoyl-CoA + H2O + 3.35747 Fatty acid oxidation complex subunit alpha [Includes: Enoyl-CoA hydratase/3-hydroxybutyryl-CoA epimerase => (S)-3-Hydroxydodecanoyl-CoA + flux reverse coupling for R_ECOAH5  (cytosol)
   Genes: fadJ

75. 3-hydroxyacyl-CoA dehydratase (3-hydroxydodecanoyl-CoA) (iso2) (ECOAH5_iso2), EC 4.2.1.17, 4.2.1.74
   (S)-3-Hydroxydodecanoyl-CoA + 2.55556 Fatty acid oxidation complex subunit alpha [Includes: Enoyl-CoA hydratase/Delta(3)-cis-Delta(2)-trans-enoyl-CoA isomerase/3-hydroxybutyryl-CoA epimerase => Trans-Dodec-2-enoyl-CoA + H2O + flux forward coupling for R_ECOAH5  (cytosol)
   Genes: fadB

76. 3-hydroxyacyl-CoA dehydratase (3-hydroxydodecanoyl-CoA) (rev) (iso2) (ECOAH5_iso2_REV), EC 4.2.1.17, 4.2.1.74
   Trans-Dodec-2-enoyl-CoA + H2O + 2.55556 Fatty acid oxidation complex subunit alpha [Includes: Enoyl-CoA hydratase/Delta(3)-cis-Delta(2)-trans-enoyl-CoA isomerase/3-hydroxybutyryl-CoA epimerase => (S)-3-Hydroxydodecanoyl-CoA + flux reverse coupling for R_ECOAH5  (cytosol)
   Genes: fadB

77. 3-hydroxyacyl-CoA dehydrogenase (3-oxododecanoyl-CoA) (rev) (iso1) (HACD5_iso1_REV), EC 1.1.1.211, 1.1.1.35
   (S)-3-Hydroxydodecanoyl-CoA + NAD+ + 15.6842 Fatty acid oxidation complex subunit alpha [Includes: Enoyl-CoA hydratase/3-hydroxybutyryl-CoA epimerase => 3-Oxododecanoyl-CoA + H+ + NADH + flux reverse coupling for R_HACD5  (cytosol)
   Genes: fadJ

78. 3-hydroxyacyl-CoA dehydrogenase (3-oxododecanoyl-CoA) (iso2) (HACD5_iso2), EC 1.1.1.211, 1.1.1.35
   3-Oxododecanoyl-CoA + H+ + NADH + 11.9349 Fatty acid oxidation complex subunit alpha [Includes: Enoyl-CoA hydratase/Delta(3)-cis-Delta(2)-trans-enoyl-CoA isomerase/3-hydroxybutyryl-CoA epimerase => (S)-3-Hydroxydodecanoyl-CoA + NAD+ + flux forward coupling for R_HACD5  (cytosol)
   Genes: fadB

79. 3-hydroxyacyl-CoA dehydrogenase (3-oxododecanoyl-CoA) (rev) (iso2) (HACD5_iso2_REV), EC 1.1.1.211, 1.1.1.35
   (S)-3-Hydroxydodecanoyl-CoA + NAD+ + 11.9349 Fatty acid oxidation complex subunit alpha [Includes: Enoyl-CoA hydratase/Delta(3)-cis-Delta(2)-trans-enoyl-CoA isomerase/3-hydroxybutyryl-CoA epimerase => 3-Oxododecanoyl-CoA + H+ + NADH + flux reverse coupling for R_HACD5  (cytosol)
   Genes: fadB

80. Acetyl-CoA C-acyltransferase (decanoyl-CoA) (r) (rev) (iso1) (ACACT5r_iso1_REV), EC 2.3.1.9
   3-Oxododecanoyl-CoA + CoA + 8.28543 3-ketoacyl-CoA thiolase FadI => Acetyl-CoA + Decanoyl-CoA (n-C10:0CoA) + flux reverse coupling for R_ACACT5r  (cytosol)
   Genes: fadI

81. Acetyl-CoA C-acyltransferase (decanoyl-CoA) (r) (iso2) (ACACT5r_iso2), EC 2.3.1.9
   Acetyl-CoA + Decanoyl-CoA (n-C10:0CoA) + 3.26512 3-ketoacyl-CoA thiolase FadA => 3-Oxododecanoyl-CoA + CoA + flux forward coupling for R_ACACT5r  (cytosol)
   Genes: fadA

82. Acetyl-CoA C-acyltransferase (decanoyl-CoA) (r) (rev) (iso2) (ACACT5r_iso2_REV), EC 2.3.1.9
   3-Oxododecanoyl-CoA + CoA + 3.26512 3-ketoacyl-CoA thiolase FadA => Acetyl-CoA + Decanoyl-CoA (n-C10:0CoA) + flux reverse coupling for R_ACACT5r  (cytosol)
   Genes: fadA

83. Acetyl-CoA C-acyltransferase (dodecanoyl-CoA) (r) (iso1) (ACACT6r_iso1), EC 2.3.1.16, 2.3.1.9
   Acetyl-CoA + Dodecanoyl-CoA (n-C12:0CoA) + 8.60824 3-ketoacyl-CoA thiolase FadI => 3-Oxotetradecanoyl-CoA + CoA + flux forward coupling for R_ACACT6r  (cytosol)
   Genes: fadI

84. 3-hydroxyacyl-CoA dehydrogenase (3-oxotetradecanoyl-CoA) (iso1) (HACD6_iso1), EC 1.1.1.211, 1.1.1.35
   3-Oxotetradecanoyl-CoA + H+ + NADH + 15.6842 Fatty acid oxidation complex subunit alpha [Includes: Enoyl-CoA hydratase/3-hydroxybutyryl-CoA epimerase => (S)-3-Hydroxytetradecanoyl-CoA + NAD+ + flux forward coupling for R_HACD6  (cytosol)
   Genes: fadJ

85. 3-hydroxyacyl-CoA dehydratase (3-hydroxytetradecanoyl-CoA) (iso1) (ECOAH6_iso1), EC 4.2.1.17, 4.2.1.74
   (S)-3-Hydroxytetradecanoyl-CoA + 3.35747 Fatty acid oxidation complex subunit alpha [Includes: Enoyl-CoA hydratase/3-hydroxybutyryl-CoA epimerase => H2O + Trans-Tetradec-2-enoyl-CoA + flux forward coupling for R_ECOAH6  (cytosol)
   Genes: fadJ

86. Acyl-CoA dehydrogenase (tetradecanoyl-CoA) (rev) (ACOAD6f_REV), EC 1.3.3.6, 1.3.8.7, 1.3.8.8, 1.3.8.9, 1.3.99.-, 1.3.99.3
   FADH2 + Trans-Tetradec-2-enoyl-CoA + 7.91077 Acyl-coenzyme A dehydrogenase => FAD + Tetradecanoyl-CoA (n-C14:0CoA) + flux reverse coupling for R_ACOAD6f  (cytosol)
   Genes: fadE Closed in the default model.

87. Acyl-CoA dehydrogenase (tetradecanoyl-CoA) (ACOAD6f), EC 1.3.3.6, 1.3.8.7, 1.3.8.8, 1.3.8.9, 1.3.99.-, 1.3.99.3
   FAD + Tetradecanoyl-CoA (n-C14:0CoA) + 7.91077 Acyl-coenzyme A dehydrogenase => FADH2 + Trans-Tetradec-2-enoyl-CoA + flux forward coupling for R_ACOAD6f  (cytosol)
   Genes: fadE

88. 3-cis-2-trans-enoyl-CoA isomerase (rev) (CTECOAI6_REV), EC 5.3.3.8
   Trans-Tetradec-2-enoyl-CoA + 1.3655 Fatty acid oxidation complex subunit alpha [Includes: Enoyl-CoA hydratase/Delta(3)-cis-Delta(2)-trans-enoyl-CoA isomerase/3-hydroxybutyryl-CoA epimerase => Tetradecenoyl-CoA (n-C14:1CoA) + flux reverse coupling for R_CTECOAI6  (cytosol)
   Genes: fadB

89. 3-cis-2-trans-enoyl-CoA isomerase (CTECOAI6), EC 5.3.3.8
   Tetradecenoyl-CoA (n-C14:1CoA) + 1.3655 Fatty acid oxidation complex subunit alpha [Includes: Enoyl-CoA hydratase/Delta(3)-cis-Delta(2)-trans-enoyl-CoA isomerase/3-hydroxybutyryl-CoA epimerase => Trans-Tetradec-2-enoyl-CoA + flux forward coupling for R_CTECOAI6  (cytosol)
   Genes: fadB

90. 3-hydroxyacyl-CoA dehydratase (3-hydroxytetradecanoyl-CoA) (rev) (iso1) (ECOAH6_iso1_REV), EC 4.2.1.17, 4.2.1.74
   H2O + Trans-Tetradec-2-enoyl-CoA + 3.35747 Fatty acid oxidation complex subunit alpha [Includes: Enoyl-CoA hydratase/3-hydroxybutyryl-CoA epimerase => (S)-3-Hydroxytetradecanoyl-CoA + flux reverse coupling for R_ECOAH6  (cytosol)
   Genes: fadJ

91. 3-hydroxyacyl-CoA dehydratase (3-hydroxytetradecanoyl-CoA) (iso2) (ECOAH6_iso2), EC 4.2.1.17, 4.2.1.74
   (S)-3-Hydroxytetradecanoyl-CoA + 2.55556 Fatty acid oxidation complex subunit alpha [Includes: Enoyl-CoA hydratase/Delta(3)-cis-Delta(2)-trans-enoyl-CoA isomerase/3-hydroxybutyryl-CoA epimerase => H2O + Trans-Tetradec-2-enoyl-CoA + flux forward coupling for R_ECOAH6  (cytosol)
   Genes: fadB

92. 3-hydroxyacyl-CoA dehydratase (3-hydroxytetradecanoyl-CoA) (rev) (iso2) (ECOAH6_iso2_REV), EC 4.2.1.17, 4.2.1.74
   H2O + Trans-Tetradec-2-enoyl-CoA + 2.55556 Fatty acid oxidation complex subunit alpha [Includes: Enoyl-CoA hydratase/Delta(3)-cis-Delta(2)-trans-enoyl-CoA isomerase/3-hydroxybutyryl-CoA epimerase => (S)-3-Hydroxytetradecanoyl-CoA + flux reverse coupling for R_ECOAH6  (cytosol)
   Genes: fadB

93. 3-hydroxyacyl-CoA dehydrogenase (3-oxotetradecanoyl-CoA) (rev) (iso1) (HACD6_iso1_REV), EC 1.1.1.211, 1.1.1.35
   (S)-3-Hydroxytetradecanoyl-CoA + NAD+ + 15.6842 Fatty acid oxidation complex subunit alpha [Includes: Enoyl-CoA hydratase/3-hydroxybutyryl-CoA epimerase => 3-Oxotetradecanoyl-CoA + H+ + NADH + flux reverse coupling for R_HACD6  (cytosol)
   Genes: fadJ

94. 3-hydroxyacyl-CoA dehydrogenase (3-oxotetradecanoyl-CoA) (iso2) (HACD6_iso2), EC 1.1.1.211, 1.1.1.35
   3-Oxotetradecanoyl-CoA + H+ + NADH + 11.9349 Fatty acid oxidation complex subunit alpha [Includes: Enoyl-CoA hydratase/Delta(3)-cis-Delta(2)-trans-enoyl-CoA isomerase/3-hydroxybutyryl-CoA epimerase => (S)-3-Hydroxytetradecanoyl-CoA + NAD+ + flux forward coupling for R_HACD6  (cytosol)
   Genes: fadB

95. 3-hydroxyacyl-CoA dehydrogenase (3-oxotetradecanoyl-CoA) (rev) (iso2) (HACD6_iso2_REV), EC 1.1.1.211, 1.1.1.35
   (S)-3-Hydroxytetradecanoyl-CoA + NAD+ + 11.9349 Fatty acid oxidation complex subunit alpha [Includes: Enoyl-CoA hydratase/Delta(3)-cis-Delta(2)-trans-enoyl-CoA isomerase/3-hydroxybutyryl-CoA epimerase => 3-Oxotetradecanoyl-CoA + H+ + NADH + flux reverse coupling for R_HACD6  (cytosol)
   Genes: fadB

96. Acetyl-CoA C-acyltransferase (dodecanoyl-CoA) (r) (rev) (iso1) (ACACT6r_iso1_REV), EC 2.3.1.16, 2.3.1.9
   3-Oxotetradecanoyl-CoA + CoA + 8.60824 3-ketoacyl-CoA thiolase FadI => Acetyl-CoA + Dodecanoyl-CoA (n-C12:0CoA) + flux reverse coupling for R_ACACT6r  (cytosol)
   Genes: fadI

97. Acetyl-CoA C-acyltransferase (dodecanoyl-CoA) (r) (iso2) (ACACT6r_iso2), EC 2.3.1.16, 2.3.1.9
   Acetyl-CoA + Dodecanoyl-CoA (n-C12:0CoA) + 5.07802 3-ketoacyl-CoA thiolase FadA => 3-Oxotetradecanoyl-CoA + CoA + flux forward coupling for R_ACACT6r  (cytosol)
   Genes: fadA

98. Acetyl-CoA C-acyltransferase (dodecanoyl-CoA) (r) (rev) (iso2) (ACACT6r_iso2_REV), EC 2.3.1.16, 2.3.1.9
   3-Oxotetradecanoyl-CoA + CoA + 5.07802 3-ketoacyl-CoA thiolase FadA => Acetyl-CoA + Dodecanoyl-CoA (n-C12:0CoA) + flux reverse coupling for R_ACACT6r  (cytosol)
   Genes: fadA

99. Acetyl-CoA C-acetyltransferase (iso1) (ACACT1r_iso1), EC 2.3.1.9
   2 Acetyl-CoA + 3.75696 Acetyl-CoA acetyltransferase => Acetoacetyl-CoA + CoA + flux forward coupling for R_ACACT1r  (cytosol)
   Genes: atoB

100. 3-hydroxyacyl-CoA dehydrogenase (acetoacetyl-CoA) (iso1) (HACD1_iso1), EC 1.1.1.35
   Acetoacetyl-CoA + H+ + NADH + 6.02134 Fatty acid oxidation complex subunit alpha [Includes: Enoyl-CoA hydratase/3-hydroxybutyryl-CoA epimerase => (S)-3-Hydroxybutanoyl-CoA + NAD+ + flux forward coupling for R_HACD1  (cytosol)
   Genes: fadJ

101. 3-hydroxyacyl-CoA dehydratase (3-hydroxybutanoyl-CoA) (iso1) (ECOAH1_iso1), EC 4.2.1.150, 4.2.1.17, 4.2.1.55
   (S)-3-Hydroxybutanoyl-CoA + 2.90192 Fatty acid oxidation complex subunit alpha [Includes: Enoyl-CoA hydratase/3-hydroxybutyryl-CoA epimerase => Crotonoyl-CoA + H2O + flux forward coupling for R_ECOAH1  (cytosol)
   Genes: fadJ

102. Acyl-CoA dehydrogenase (butanoyl-CoA) (ACOAD1fr)
   Crotonoyl-CoA + FADH2 + 3.27574 Probable acyl-CoA dehydrogenase YdiO => Butanoyl-CoA + FAD + flux forward coupling for R_ACOAD1fr  (cytosol)
   Genes: ydiO

103. Acyl-CoA dehydrogenase (butanoyl-CoA) (ACOAD1f), EC 1.3.3.6, 1.3.8.1, 1.3.8.7, 1.3.99.-, 1.3.99.3
   Butanoyl-CoA + FAD + 6.71301 Acyl-coenzyme A dehydrogenase => Crotonoyl-CoA + FADH2 + flux forward coupling for R_ACOAD1f  (cytosol)
   Genes: fadE

104. 3-hydroxyacyl-CoA dehydratase (3-hydroxybutanoyl-CoA) (rev) (iso1) (ECOAH1_iso1_REV), EC 4.2.1.150, 4.2.1.17, 4.2.1.55
   Crotonoyl-CoA + H2O + 2.90192 Fatty acid oxidation complex subunit alpha [Includes: Enoyl-CoA hydratase/3-hydroxybutyryl-CoA epimerase => (S)-3-Hydroxybutanoyl-CoA + flux reverse coupling for R_ECOAH1  (cytosol)
   Genes: fadJ

105. 3-hydroxyacyl-CoA dehydratase (3-hydroxybutanoyl-CoA) (iso2) (ECOAH1_iso2), EC 4.2.1.150, 4.2.1.17, 4.2.1.55
   (S)-3-Hydroxybutanoyl-CoA + 2.21017 Fatty acid oxidation complex subunit alpha [Includes: Enoyl-CoA hydratase/Delta(3)-cis-Delta(2)-trans-enoyl-CoA isomerase/3-hydroxybutyryl-CoA epimerase => Crotonoyl-CoA + H2O + flux forward coupling for R_ECOAH1  (cytosol)
   Genes: fadB

106. 3-hydroxyacyl-CoA dehydratase (3-hydroxybutanoyl-CoA) (rev) (iso2) (ECOAH1_iso2_REV), EC 4.2.1.150, 4.2.1.17, 4.2.1.55
   Crotonoyl-CoA + H2O + 2.21017 Fatty acid oxidation complex subunit alpha [Includes: Enoyl-CoA hydratase/Delta(3)-cis-Delta(2)-trans-enoyl-CoA isomerase/3-hydroxybutyryl-CoA epimerase => (S)-3-Hydroxybutanoyl-CoA + flux reverse coupling for R_ECOAH1  (cytosol)
   Genes: fadB

107. 3-hydroxyacyl-CoA dehydrogenase (acetoacetyl-CoA) (rev) (iso1) (HACD1_iso1_REV), EC 1.1.1.35
   (S)-3-Hydroxybutanoyl-CoA + NAD+ + 6.02134 Fatty acid oxidation complex subunit alpha [Includes: Enoyl-CoA hydratase/3-hydroxybutyryl-CoA epimerase => Acetoacetyl-CoA + H+ + NADH + flux reverse coupling for R_HACD1  (cytosol)
   Genes: fadJ

108. 3-hydroxyacyl-CoA dehydrogenase (acetoacetyl-CoA) (iso2) (HACD1_iso2), EC 1.1.1.35
   Acetoacetyl-CoA + H+ + NADH + 4.58417 Fatty acid oxidation complex subunit alpha [Includes: Enoyl-CoA hydratase/Delta(3)-cis-Delta(2)-trans-enoyl-CoA isomerase/3-hydroxybutyryl-CoA epimerase => (S)-3-Hydroxybutanoyl-CoA + NAD+ + flux forward coupling for R_HACD1  (cytosol)
   Genes: fadB

109. 3-hydroxyacyl-CoA dehydrogenase (acetoacetyl-CoA) (rev) (iso2) (HACD1_iso2_REV), EC 1.1.1.35
   (S)-3-Hydroxybutanoyl-CoA + NAD+ + 4.58417 Fatty acid oxidation complex subunit alpha [Includes: Enoyl-CoA hydratase/Delta(3)-cis-Delta(2)-trans-enoyl-CoA isomerase/3-hydroxybutyryl-CoA epimerase => Acetoacetyl-CoA + H+ + NADH + flux reverse coupling for R_HACD1  (cytosol)
   Genes: fadB

110. Acetyl-CoA C-acetyltransferase (rev) (iso1) (ACACT1r_iso1_REV), EC 2.3.1.9
   Acetoacetyl-CoA + CoA + 3.75696 Acetyl-CoA acetyltransferase => 2 Acetyl-CoA + flux reverse coupling for R_ACACT1r  (cytosol)
   Genes: atoB

111. Acetyl-CoA C-acetyltransferase (iso2) (ACACT1r_iso2), EC 2.3.1.9
   2 Acetyl-CoA + 5.16495 3-ketoacyl-CoA thiolase FadI => Acetoacetyl-CoA + CoA + flux forward coupling for R_ACACT1r  (cytosol)
   Genes: fadI

112. Acetyl-CoA C-acetyltransferase (rev) (iso2) (ACACT1r_iso2_REV), EC 2.3.1.9
   Acetoacetyl-CoA + CoA + 5.16495 3-ketoacyl-CoA thiolase FadI => 2 Acetyl-CoA + flux reverse coupling for R_ACACT1r  (cytosol)
   Genes: fadI

113. Acetyl-CoA C-acetyltransferase (iso3) (ACACT1r_iso3), EC 2.3.1.9
   2 Acetyl-CoA + 3.03798 3-ketoacyl-CoA thiolase FadA => Acetoacetyl-CoA + CoA + flux forward coupling for R_ACACT1r  (cytosol)
   Genes: fadA

114. Acetyl-CoA C-acetyltransferase (rev) (iso3) (ACACT1r_iso3_REV), EC 2.3.1.9
   Acetoacetyl-CoA + CoA + 3.03798 3-ketoacyl-CoA thiolase FadA => 2 Acetyl-CoA + flux reverse coupling for R_ACACT1r  (cytosol)
   Genes: fadA

115. Acetyl-CoA acyltransferase (hexadecanoyl-CoA), (r) (rev) (iso1) (ACACT8r_iso1_REV)
   Acetyl-CoA + Palmitoyl-CoA (n-C16:0CoA) + 8.60824 3-ketoacyl-CoA thiolase FadI => 3-Oxooctadecanoyl-CoA + CoA + flux reverse coupling for R_ACACT8r  (cytosol)
   Genes: fadI

116. 3-hydroxyacyl-CoA dehydrogenase (3-oxooctadecanoyl-CoA), peroxisomal (iso1) (HACD8_iso1), EC 1.1.1.35
   3-Oxooctadecanoyl-CoA + H+ + NADH + 2.43255 Fatty acid oxidation complex subunit alpha [Includes: Enoyl-CoA hydratase/3-hydroxybutyryl-CoA epimerase => (S)-3-Hydroxyoctadecanoyl-CoA + NAD+ + flux forward coupling for R_HACD8  (cytosol)
   Genes: fadJ

117. 3-hydroxyacyl-CoA dehydratase (3-hydroxyoctadecanoyl-CoA) (iso1) (ECOAH8_iso1), EC 4.2.1.134, 4.2.1.17
   (S)-3-Hydroxyoctadecanoyl-CoA + 2.43255 Fatty acid oxidation complex subunit alpha [Includes: Enoyl-CoA hydratase/3-hydroxybutyryl-CoA epimerase => H2O + Trans-Octadec-2-enoyl-CoA + flux forward coupling for R_ECOAH8  (cytosol)
   Genes: fadJ

118. Acyl-CoA dehydrogenase (octadecanoyl-CoA) (rev) (ACOAD8f_REV)
   FADH2 + Trans-Octadec-2-enoyl-CoA + 7.91077 Acyl-coenzyme A dehydrogenase => FAD + Stearoyl-CoA (n-C18:0CoA) + flux reverse coupling for R_ACOAD8f  (cytosol)
   Genes: fadE Closed in the default model.

119. Acyl-CoA dehydrogenase (octadecanoyl-CoA) (ACOAD8f)
   FAD + Stearoyl-CoA (n-C18:0CoA) + 7.91077 Acyl-coenzyme A dehydrogenase => FADH2 + Trans-Octadec-2-enoyl-CoA + flux forward coupling for R_ACOAD8f  (cytosol)
   Genes: fadE

120. 3-cis-2-trans-enoyl-CoA isomerase (rev) (CTECOAI8_REV), EC 5.3.3.8
   Trans-Octadec-2-enoyl-CoA + 1.3655 Fatty acid oxidation complex subunit alpha [Includes: Enoyl-CoA hydratase/Delta(3)-cis-Delta(2)-trans-enoyl-CoA isomerase/3-hydroxybutyryl-CoA epimerase => Octadecenoyl-CoA (n-C18:1CoA) + flux reverse coupling for R_CTECOAI8  (cytosol)
   Genes: fadB

121. 3-cis-2-trans-enoyl-CoA isomerase (CTECOAI8), EC 5.3.3.8
   Octadecenoyl-CoA (n-C18:1CoA) + 1.3655 Fatty acid oxidation complex subunit alpha [Includes: Enoyl-CoA hydratase/Delta(3)-cis-Delta(2)-trans-enoyl-CoA isomerase/3-hydroxybutyryl-CoA epimerase => Trans-Octadec-2-enoyl-CoA + flux forward coupling for R_CTECOAI8  (cytosol)
   Genes: fadB

122. 3-hydroxyacyl-CoA dehydratase (3-hydroxyoctadecanoyl-CoA) (rev) (iso1) (ECOAH8_iso1_REV), EC 4.2.1.134, 4.2.1.17
   H2O + Trans-Octadec-2-enoyl-CoA + 2.43255 Fatty acid oxidation complex subunit alpha [Includes: Enoyl-CoA hydratase/3-hydroxybutyryl-CoA epimerase => (S)-3-Hydroxyoctadecanoyl-CoA + flux reverse coupling for R_ECOAH8  (cytosol)
   Genes: fadJ

123. 3-hydroxyacyl-CoA dehydratase (3-hydroxyoctadecanoyl-CoA) (iso2) (ECOAH8_iso2), EC 4.2.1.134, 4.2.1.17
   (S)-3-Hydroxyoctadecanoyl-CoA + 1.3655 Fatty acid oxidation complex subunit alpha [Includes: Enoyl-CoA hydratase/Delta(3)-cis-Delta(2)-trans-enoyl-CoA isomerase/3-hydroxybutyryl-CoA epimerase => H2O + Trans-Octadec-2-enoyl-CoA + flux forward coupling for R_ECOAH8  (cytosol)
   Genes: fadB

124. 3-hydroxyacyl-CoA dehydratase (3-hydroxyoctadecanoyl-CoA) (rev) (iso2) (ECOAH8_iso2_REV), EC 4.2.1.134, 4.2.1.17
   H2O + Trans-Octadec-2-enoyl-CoA + 1.3655 Fatty acid oxidation complex subunit alpha [Includes: Enoyl-CoA hydratase/Delta(3)-cis-Delta(2)-trans-enoyl-CoA isomerase/3-hydroxybutyryl-CoA epimerase => (S)-3-Hydroxyoctadecanoyl-CoA + flux reverse coupling for R_ECOAH8  (cytosol)
   Genes: fadB

125. 3-hydroxyacyl-CoA dehydrogenase (3-oxooctadecanoyl-CoA), peroxisomal (rev) (iso1) (HACD8_iso1_REV), EC 1.1.1.35
   (S)-3-Hydroxyoctadecanoyl-CoA + NAD+ + 2.43255 Fatty acid oxidation complex subunit alpha [Includes: Enoyl-CoA hydratase/3-hydroxybutyryl-CoA epimerase => 3-Oxooctadecanoyl-CoA + H+ + NADH + flux reverse coupling for R_HACD8  (cytosol)
   Genes: fadJ

126. 3-hydroxyacyl-CoA dehydrogenase (3-oxooctadecanoyl-CoA), peroxisomal (iso2) (HACD8_iso2), EC 1.1.1.35
   3-Oxooctadecanoyl-CoA + H+ + NADH + 1.3655 Fatty acid oxidation complex subunit alpha [Includes: Enoyl-CoA hydratase/Delta(3)-cis-Delta(2)-trans-enoyl-CoA isomerase/3-hydroxybutyryl-CoA epimerase => (S)-3-Hydroxyoctadecanoyl-CoA + NAD+ + flux forward coupling for R_HACD8  (cytosol)
   Genes: fadB

127. 3-hydroxyacyl-CoA dehydrogenase (3-oxooctadecanoyl-CoA), peroxisomal (rev) (iso2) (HACD8_iso2_REV), EC 1.1.1.35
   (S)-3-Hydroxyoctadecanoyl-CoA + NAD+ + 1.3655 Fatty acid oxidation complex subunit alpha [Includes: Enoyl-CoA hydratase/Delta(3)-cis-Delta(2)-trans-enoyl-CoA isomerase/3-hydroxybutyryl-CoA epimerase => 3-Oxooctadecanoyl-CoA + H+ + NADH + flux reverse coupling for R_HACD8  (cytosol)
   Genes: fadB

128. Acetyl-CoA acyltransferase (hexadecanoyl-CoA), (r) (iso1) (ACACT8r_iso1)
   3-Oxooctadecanoyl-CoA + CoA + 8.60824 3-ketoacyl-CoA thiolase FadI => Acetyl-CoA + Palmitoyl-CoA (n-C16:0CoA) + flux forward coupling for R_ACACT8r  (cytosol)
   Genes: fadI

129. Acetyl-CoA acyltransferase (hexadecanoyl-CoA), (r) (rev) (iso2) (ACACT8r_iso2_REV)
   Acetyl-CoA + Palmitoyl-CoA (n-C16:0CoA) + 5.07802 3-ketoacyl-CoA thiolase FadA => 3-Oxooctadecanoyl-CoA + CoA + flux reverse coupling for R_ACACT8r  (cytosol)
   Genes: fadA

130. Acetyl-CoA acyltransferase (hexadecanoyl-CoA), (r) (iso2) (ACACT8r_iso2)
   3-Oxooctadecanoyl-CoA + CoA + 5.07802 3-ketoacyl-CoA thiolase FadA => Acetyl-CoA + Palmitoyl-CoA (n-C16:0CoA) + flux forward coupling for R_ACACT8r  (cytosol)
   Genes: fadA

131. Malonyl-CoA-ACP transacylase (rev) (MCOATA_REV), EC 2.3.1.-, 2.3.1.0, 2.3.1.39, 2.3.1.85, 2.3.1.86
   CoA + Malonyl-[acyl-carrier protein] + 0.207669 Malonyl CoA-acyl carrier protein transacylase => Acyl carrier protein + Malonyl CoA  (cytosol)
   Genes: fabD